EMBL GEMs Shigella flexneri 2a str 301: Cell Envelope Biosynthesis
Organism: Shigella flexneri 2a str 301
128 reactions and 56 genes.
The model file names no subsystems; reactions are grouped by the subsystem or pathway that their identifiers have in BiGG, VMH, KEGG or MetaCyc, so a group may be only a fragment of its pathway.

- Acetoacetyl-ACP + H+ + NADPH <-> (3R)-3-Hydroxyacyl-[acyl-carrier protein] + NADP+ in the cytosol. 3-oxoacyl-[acyl-carrier-protein] reductase (n-C4:0) (EC 1.1.1.100), encoded by NP_707009.1 or NP_708665.2.
- (3R)-3-Hydroxyacyl-[acyl-carrier protein] -> But-2-enoyl-[acyl-carrier protein] + H2O in the cytosol. 3-hydroxyacyl-[acyl-carrier-protein] dehydratase (n-C4:0) (EC 4.2.1.58), encoded by NP_706125.2 or NP_706876.1.
- But-2-enoyl-[acyl-carrier protein] + H+ + NADH -> Butyryl-ACP (n-C4:0ACP) + NAD+ in the cytosol. Enoyl-[acyl-carrier-protein] reductase (NADH) (n-C4:0) (EC 2.3.1.-), encoded by NP_707197.1.
- Butyryl-ACP (n-C4:0ACP) + H+ + Malonyl-[acyl-carrier protein] -> 3-Oxohexanoyl-[acyl-carrier protein] + Acyl carrier protein + CO2 in the cytosol. 3-oxoacyl-[acyl-carrier-protein] synthase (n-C6:0) (EC 2.3.1.86), encoded by NP_707011.1 or NP_708205.1.
- 3-Oxohexanoyl-[acyl-carrier protein] + H+ + NADPH <-> (R)-3-Hydroxyhexanoyl-[acyl-carrier protein] + NADP+ in the cytosol. 3-oxoacyl-[acyl-carrier-protein] reductase (n-C6:0) (EC 2.3.1.86), encoded by NP_707009.1 or NP_708665.2.
- (R)-3-Hydroxyhexanoyl-[acyl-carrier protein] -> H2O + Trans-Hex-2-enoyl-[acyl-carrier protein] in the cytosol. 3-hydroxyacyl-[acyl-carrier-protein] dehydratase (n-C6:0) (EC 4.2.1.59), encoded by NP_706125.2 or NP_706876.1.
- H+ + NADH + Trans-Hex-2-enoyl-[acyl-carrier protein] -> Hexanoyl-ACP (n-C6:0ACP) + NAD+ in the cytosol. Enoyl-[acyl-carrier-protein] reductase (NADH) (n-C6:0) (EC 2.3.1.-), encoded by NP_707197.1.
- H+ + Hexanoyl-ACP (n-C6:0ACP) + Malonyl-[acyl-carrier protein] -> 3-Oxooctanoyl-[acyl-carrier protein] + Acyl carrier protein + CO2 in the cytosol. 3-oxoacyl-[acyl-carrier-protein] synthase (n-C8:0) (EC 2.3.1.86), encoded by NP_707011.1 or NP_708205.1.
- 3-Oxooctanoyl-[acyl-carrier protein] + H+ + NADPH <-> (R)-3-Hydroxyoctanoyl-[acyl-carrier protein] + NADP+ in the cytosol. 3-oxoacyl-[acyl-carrier-protein] reductase (n-C8:0) (EC 2.3.1.86), encoded by NP_707009.1 or NP_708665.2.
- (R)-3-Hydroxyoctanoyl-[acyl-carrier protein] -> H2O + Trans-Oct-2-enoyl-[acyl-carrier protein] in the cytosol. 3-hydroxyacyl-[acyl-carrier-protein] dehydratase (n-C8:0) (EC 4.2.1.59), encoded by NP_706125.2 or NP_706876.1.
- H+ + NADH + Trans-Oct-2-enoyl-[acyl-carrier protein] -> NAD+ + Octanoyl-ACP (n-C8:0ACP) in the cytosol. Enoyl-[acyl-carrier-protein] reductase (NADH) (n-C8:0) (EC 2.3.1.-), encoded by NP_707197.1.
- H+ + Malonyl-[acyl-carrier protein] + Octanoyl-ACP (n-C8:0ACP) -> 3-Oxodecanoyl-[acyl-carrier protein] + Acyl carrier protein + CO2 in the cytosol. 3-oxoacyl-[acyl-carrier-protein] synthase (n-C10:0) (EC 2.3.1.86), encoded by NP_707011.1 or NP_708205.1.
- 3-Oxodecanoyl-[acyl-carrier protein] + H+ + NADPH <-> (R)-3-Hydroxydecanoyl-[acyl-carrier protein] + NADP+ in the cytosol. 3-oxoacyl-[acyl-carrier-protein] reductase (n-C10:0) (EC 2.3.1.86), encoded by NP_707009.1 or NP_708665.2.
- (R)-3-Hydroxydecanoyl-[acyl-carrier protein] -> H2O + Trans-Dec-2-enoyl-[acyl-carrier protein] in the cytosol. 3-hydroxyacyl-[acyl-carrier-protein] dehydratase (n-C10:0) (EC 4.2.1.59), encoded by NP_706125.2 or NP_706876.1.
- H+ + NADH + Trans-Dec-2-enoyl-[acyl-carrier protein] -> Decanoyl-ACP (n-C10:0ACP) + NAD+ in the cytosol. Enoyl-[acyl-carrier-protein] reductase (NADH) (n-C10:0) (EC 2.3.1.-), encoded by NP_707197.1.
- Decanoyl-ACP (n-C10:0ACP) + H+ + Malonyl-[acyl-carrier protein] -> 3-Oxododecanoyl-[acyl-carrier protein] + Acyl carrier protein + CO2 in the cytosol. 3-oxoacyl-[acyl-carrier-protein] synthase (n-C12:0) (EC 2.3.1.86), encoded by NP_707011.1 or NP_708205.1.
- 3-Oxododecanoyl-[acyl-carrier protein] + H+ + NADPH <-> (R)-3-Hydroxydodecanoyl-[acyl-carrier protein] + NADP+ in the cytosol. 3-oxoacyl-[acyl-carrier-protein] reductase (n-C12:0) (EC 2.3.1.86), encoded by NP_707009.1 or NP_708665.2.
- (R)-3-Hydroxydodecanoyl-[acyl-carrier protein] -> H2O + Trans-Dodec-2-enoyl-[acyl-carrier protein] in the cytosol. 3-hydroxyacyl-[acyl-carrier-protein] dehydratase (n-C12:0) (EC 4.2.1.59), encoded by NP_706125.2 or NP_706876.1.
- H+ + NADH + Trans-Dodec-2-enoyl-[acyl-carrier protein] -> Dodecanoyl-ACP (n-C12:0ACP) + NAD+ in the cytosol. Enoyl-[acyl-carrier-protein] reductase (NADH) (n-C12:0) (EC 2.3.1.-), encoded by NP_707197.1.
- Dodecanoyl-ACP (n-C12:0ACP) + H+ + Malonyl-[acyl-carrier protein] -> 3-Oxotetradecanoyl-[acyl-carrier protein] + Acyl carrier protein + CO2 in the cytosol. 3-oxoacyl-[acyl-carrier-protein] synthase (n-C14:0) (EC 2.3.1.86), encoded by NP_707011.1 or NP_708205.1.
- 3-Oxotetradecanoyl-[acyl-carrier protein] + H+ + NADPH <-> (R)-3-Hydroxytetradecanoyl-[acyl-carrier protein] + NADP+ in the cytosol. 3-oxoacyl-[acyl-carrier-protein] reductase (n-C14:0) (EC 2.3.1.86), encoded by NP_707009.1 or NP_708665.2.
- (R)-3-Hydroxytetradecanoyl-[acyl-carrier protein] -> H2O + Trans-Tetradec-2-enoyl-[acyl-carrier protein] in the cytosol. 3-hydroxyacyl-[acyl-carrier-protein] dehydratase (n-C14:0) (EC 4.2.1.59), encoded by NP_706125.2 or NP_706876.1.
- H+ + NADH + Trans-Tetradec-2-enoyl-[acyl-carrier protein] -> Myristoyl-ACP (n-C14:0ACP) + NAD+ in the cytosol. Enoyl-[acyl-carrier-protein] reductase (NADH) (n-C14:0) (EC 2.3.1.-), encoded by NP_707197.1.
- H+ + Malonyl-[acyl-carrier protein] + Myristoyl-ACP (n-C14:0ACP) -> 3-Oxohexadecanoyl-[acyl-carrier protein] + Acyl carrier protein + CO2 in the cytosol. 3-oxoacyl-[acyl-carrier-protein] synthase (n-C16:0) (EC 2.3.1.86), encoded by NP_707011.1 or NP_708205.1.
- 3-Oxohexadecanoyl-[acyl-carrier protein] + H+ + NADPH <-> R-3-hydroxypalmitoyl-[acyl-carrier protein] + NADP+ in the cytosol. 3-oxoacyl-[acyl-carrier-protein] reductase (n-C16:0) (EC 2.3.1.86), encoded by NP_707009.1 or NP_708665.2.
- R-3-hydroxypalmitoyl-[acyl-carrier protein] -> H2O + Trans-Hexadec-2-enoyl-[acyl-carrier protein] in the cytosol. 3-hydroxyacyl-[acyl-carrier-protein] dehydratase (n-C16:0) (EC 4.2.1.59), encoded by NP_706125.2 or NP_706876.1.
- H+ + NADH + Trans-Hexadec-2-enoyl-[acyl-carrier protein] -> NAD+ + Palmitoyl-ACP (n-C16:0ACP) in the cytosol. Enoyl-[acyl-carrier-protein] reductase (NADH) (n-C16:0) (EC 1.3.1.9), encoded by NP_707197.1.
- H+ + Malonyl-[acyl-carrier protein] + Palmitoyl-ACP (n-C16:0ACP) -> 3-Oxooctadecanoyl-[acyl-carrier protein] + Acyl carrier protein + CO2 in the cytosol. 3-oxoacyl-[acyl-carrier-protein] synthase (n-C18:0) (EC 2.3.1.41), encoded by NP_707011.1 or NP_708205.1.
- 3-Oxooctadecanoyl-[acyl-carrier protein] + H+ + NADPH <-> (R)-3-Hydroxyoctadecanoyl-[acyl-carrier protein] + NADP+ in the cytosol. 3-oxoacyl-[acyl-carrier-protein] reductase (n-C18:0) (EC 1.1.1.100), encoded by NP_707009.1 or NP_708665.2.
- (R)-3-Hydroxyoctadecanoyl-[acyl-carrier protein] -> H2O + Trans-octadec-2-enoyl-[acyl-carrier protein] in the cytosol. 3-hydroxyacyl-[acyl-carrier-protein] dehydratase (n-C18:0) (EC 4.2.1.61), encoded by NP_706125.2 or NP_706876.1.
- H+ + NADH + Trans-octadec-2-enoyl-[acyl-carrier protein] -> NAD+ + Octadecanoyl-ACP (n-C18:0ACP) in the cytosol. Enoyl-[acyl-carrier-protein] reductase (NADH) (n-C18:0) (EC 1.3.1.9), encoded by NP_707197.1.
- H+ + NADPH + Trans-octadec-2-enoyl-[acyl-carrier protein] -> NADP+ + Octadecanoyl-ACP (n-C18:0ACP) in the cytosol. Enoyl-[acyl-carrier-protein] reductase (NADPH) (n-C18:0) (EC 1.3.1.10), encoded by NP_707197.1.
- Acyl carrier protein + ATP + Tetradecanoate (n-C14:0) -> AMP + Myristoyl-ACP (n-C14:0ACP) + Diphosphate in the cytosol. Acyl-[acyl-carrier-protein] synthetase (n-C14:0) (EC 6.2.1.20), encoded by NP_708625.1 or (NP_707010.1 and NP_708625.1).
- Acyl carrier protein + ATP + Tetradecenoate (n-C14:1) -> AMP + Diphosphate + Cis-tetradec-7-enoyl-[acyl-carrier protein] (n-C14:1) in the cytosol. Acyl-[acyl-carrier-protein] synthetase  (n-C14:1) (EC 6.2.1.20), encoded by NP_708625.1 or (NP_707010.1 and NP_708625.1).
- H+ + Malonyl-[acyl-carrier protein] + Cis-tetradec-7-enoyl-[acyl-carrier protein] (n-C14:1) -> 3-oxo-cis-palm-9-eoyl-[acyl-carrier protein] + Acyl carrier protein + CO2 in the cytosol. 3-oxoacyl-[acyl-carrier-protein] synthase (n-C16:1) (EC 2.3.1.41), encoded by NP_708205.1.
- 3-oxo-cis-palm-9-eoyl-[acyl-carrier protein] + H+ + NADPH -> (R)-3-hydroxy-cis-palm-9-eoyl-[acyl-carrier protein] + NADP+ in the cytosol. 3-oxoacyl-[acyl-carrier-protein] reductase (n-C16:1) (EC 1.1.1.100), encoded by NP_707009.1 or NP_708665.2.
- (R)-3-hydroxy-cis-palm-9-eoyl-[acyl-carrier protein] -> H2O + Trans-3-cis-9-palmitoleoyl-[acyl-carrier protein] in the cytosol. 3-hydroxyacyl-[acyl-carrier-protein] dehydratase (n-C16:1) (EC 4.2.1.61), encoded by NP_706125.2 or NP_706876.1.
- H+ + NADH + Trans-3-cis-9-palmitoleoyl-[acyl-carrier protein] -> Cis-hexadec-9-enoyl-[acyl-carrier protein] (n-C16:1) + NAD+ in the cytosol. Enoyl-[acyl-carrier-protein] reductase (NADH) (n-C16:1) (EC 1.3.1.9), encoded by NP_707197.1.
- H+ + Cis-hexadec-9-enoyl-[acyl-carrier protein] (n-C16:1) + Malonyl-[acyl-carrier protein] -> 3-oxo-cis-vacc-11-enoyl-[acyl-carrier protein] + Acyl carrier protein + CO2 in the cytosol. 3-oxoacyl-[acyl-carrier-protein] synthase (n-C18:1) (EC 2.3.1.179), encoded by NP_707011.1.
- 3-oxo-cis-vacc-11-enoyl-[acyl-carrier protein] + H+ + NADPH -> (R)-3-hydroxy-cis-vacc-11-enoyl-[acyl-carrier protein] + NADP+ in the cytosol. 3-oxoacyl-[acyl-carrier-protein] reductase (n-C18:1) (EC 1.1.1.100), encoded by NP_707009.1 or NP_708665.2.
- (R)-3-hydroxy-cis-vacc-11-enoyl-[acyl-carrier protein] -> H2O + Trans-3-cis-11-vacceoyl-[acyl-carrier protein] in the cytosol. 3-hydroxyacyl-[acyl-carrier-protein] dehydratase (n-C18:1) (EC 4.2.1.61), encoded by NP_706125.2 or NP_706876.1.
- H+ + NADH + Trans-3-cis-11-vacceoyl-[acyl-carrier protein] -> NAD+ + Cis-octadec-11-enoyl-[acyl-carrier protein] (n-C18:1) in the cytosol. Enoyl-[acyl-carrier-protein] reductase (NADH) (n-C18:1) (EC 1.3.1.9), encoded by NP_707197.1.
- H+ + NADPH + Trans-3-cis-11-vacceoyl-[acyl-carrier protein] -> NADP+ + Cis-octadec-11-enoyl-[acyl-carrier protein] (n-C18:1) in the cytosol. Enoyl-[acyl-carrier-protein] reductase (NADPH) (n-C18:1) (EC 1.3.1.10), encoded by NP_707197.1.
- Acyl carrier protein + ATP + Hexadecanoate (n-C16:0) -> AMP + Palmitoyl-ACP (n-C16:0ACP) + Diphosphate in the cytosol. Acyl-[acyl-carrier-protein] synthetase  (n-C16:0) (EC 6.2.1.20), encoded by NP_708625.1 or (NP_707010.1 and NP_708625.1).
- Acyl carrier protein + ATP + Hexadecenoate (n-C16:1) -> AMP + Cis-hexadec-9-enoyl-[acyl-carrier protein] (n-C16:1) + Diphosphate in the cytosol. Acyl-[acyl-carrier-protein] synthetase  (n-C16:1), encoded by NP_708625.1 or (NP_707010.1 and NP_708625.1).
- Acyl carrier protein + ATP + Octadecenoate (n-C18:1) -> AMP + Cis-octadec-11-enoyl-[acyl-carrier protein] (n-C18:1) + Diphosphate in the cytosol. Acyl-[acyl-carrier-protein] synthetase  (n-C18:1), encoded by NP_708625.1 or (NP_707010.1 and NP_708625.1).
- Acyl carrier protein + ATP + Octadecanoate (n-C18:0) -> AMP + Octadecanoyl-ACP (n-C18:0ACP) + Diphosphate in the cytosol. Acyl-[acyl-carrier-protein] synthetase  (n-C18:0) (EC 6.2.1.20), encoded by NP_707010.1 and NP_708625.1.
- Acyl carrier protein + ATP + Dodecanoate (n-C12:0) -> AMP + Dodecanoyl-ACP (n-C12:0ACP) + Diphosphate in the cytosol. Acyl-[acyl-carrier-protein] synthetase  (n-C12:0) (EC 6.2.1.), encoded by NP_707010.1 and NP_708625.1.
- Acyl carrier protein + ATP + Decanoate (n-C10:0) -> AMP + Decanoyl-ACP (n-C10:0ACP) + Diphosphate in the cytosol. Acyl-[acyl-carrier-protein] synthetase  (n-C10:0) (EC 6.2.1.20), encoded by NP_707010.1 and NP_708625.1.
- Acyl carrier protein + ATP + Octanoate (n-C8:0) -> AMP + Octanoyl-ACP (n-C8:0ACP) + Diphosphate in the cytosol. Acyl-[acyl-carrier-protein] synthetase  (n-C8:0) (EC 6.2.1.), encoded by NP_707010.1 and NP_708625.1.
- H+ + NADPH + Trans-3-cis-9-palmitoleoyl-[acyl-carrier protein] -> Cis-hexadec-9-enoyl-[acyl-carrier protein] (n-C16:1) + NADP+ in the cytosol. Enoyl-[acyl-carrier-protein] reductase (NADPH) (n-C16:1) (EC 1.3.1.10), encoded by NP_707197.1.
- H+ + NADPH + Trans-Hexadec-2-enoyl-[acyl-carrier protein] -> NADP+ + Palmitoyl-ACP (n-C16:0ACP) in the cytosol. Enoyl-[acyl-carrier-protein] reductase (NADPH) (n-C16:0) (EC 1.3.1.10), encoded by NP_707197.1.
- H+ + NADPH + Trans-Tetradec-2-enoyl-[acyl-carrier protein] -> Myristoyl-ACP (n-C14:0ACP) + NADP+ in the cytosol. Enoyl-[acyl-carrier-protein] reductase (NADPH) (n-C14:0) (EC 2.3.1.86), encoded by NP_707197.1.
- H+ + NADPH + Trans-Dodec-2-enoyl-[acyl-carrier protein] -> Dodecanoyl-ACP (n-C12:0ACP) + NADP+ in the cytosol. Enoyl-[acyl-carrier-protein] reductase (NADPH) (n-C12:0) (EC 2.3.1.86), encoded by NP_707197.1.
- H+ + NADPH + Trans-Dec-2-enoyl-[acyl-carrier protein] -> Decanoyl-ACP (n-C10:0ACP) + NADP+ in the cytosol. Enoyl-[acyl-carrier-protein] reductase (NADPH) (n-C10:0) (EC 2.3.1.86), encoded by NP_707197.1.
- Trans-Dec-2-enoyl-[acyl-carrier protein] <-> Cis-dec-3-enoyl-[acyl-carrier protein] (n-C10:1) in the cytosol. Trans-2-decenoyl-ACP isomerase, encoded by NP_706876.1.
- Cis-dec-3-enoyl-[acyl-carrier protein] (n-C10:1) + H+ + Malonyl-[acyl-carrier protein] -> 3-oxo-cis-dodec-5-enoyl-[acyl-carrier protein] + Acyl carrier protein + CO2 in the cytosol. 3-oxoacyl-[acyl-carrier-protein] synthase (n-C12:1) (EC 2.3.1.41), encoded by NP_708205.1.
- 3-oxo-cis-dodec-5-enoyl-[acyl-carrier protein] + H+ + NADPH -> (R)-3-hydroxy-cis-dodec-5-enoyl-[acyl-carrier protein] + NADP+ in the cytosol. 3-oxoacyl-[acyl-carrier-protein] reductase (n-C12:1) (EC 1.1.1.100), encoded by NP_707009.1 or NP_708665.2.
- (R)-3-hydroxy-cis-dodec-5-enoyl-[acyl-carrier protein] -> H2O + Trans-3-cis-5-dodecenoyl-[acyl-carrier protein] in the cytosol. 3-hydroxyacyl-[acyl-carrier-protein] dehydratase (n-C12:1) (EC 4.2.1.61), encoded by NP_706125.2 or NP_706876.1.
- H+ + NADH + Trans-3-cis-5-dodecenoyl-[acyl-carrier protein] -> Cis-dodec-5-enoyl-[acyl-carrier protein] (n-C12:1) + NAD+ in the cytosol. Enoyl-[acyl-carrier-protein] reductase (NADH) (n-C12:1) (EC 1.3.1.9), encoded by NP_707197.1.
- Cis-dodec-5-enoyl-[acyl-carrier protein] (n-C12:1) + H+ + Malonyl-[acyl-carrier protein] -> 3-oxo-cis-myristol-7-eoyl-[acyl-carrier protein] + Acyl carrier protein + CO2 in the cytosol. 3-oxoacyl-[acyl-carrier-protein] synthase (n-C14:1) (EC 2.3.1.41), encoded by NP_708205.1.
- 3-oxo-cis-myristol-7-eoyl-[acyl-carrier protein] + H+ + NADPH -> (R)-3-hydroxy-cis-myristol-7-eoyl-[acyl-carrier protein] + NADP+ in the cytosol. 3-oxoacyl-[acyl-carrier-protein] reductase (n-C14:1) (EC 1.1.1.100), encoded by NP_707009.1 or NP_708665.2.
- (R)-3-hydroxy-cis-myristol-7-eoyl-[acyl-carrier protein] -> H2O + Trans-3-cis-7-myristoleoyl-[acyl-carrier protein] in the cytosol. 3-hydroxyacyl-[acyl-carrier-protein] dehydratase (n-C14:1) (EC 4.2.1.61), encoded by NP_706125.2 or NP_706876.1.
- H+ + NADH + Trans-3-cis-7-myristoleoyl-[acyl-carrier protein] -> NAD+ + Cis-tetradec-7-enoyl-[acyl-carrier protein] (n-C14:1) in the cytosol. Enoyl-[acyl-carrier-protein] reductase (NADH) (n-C14:1) (EC 1.3.1.9), encoded by NP_707197.1.
- H+ + NADPH + Trans-3-cis-7-myristoleoyl-[acyl-carrier protein] -> NADP+ + Cis-tetradec-7-enoyl-[acyl-carrier protein] (n-C14:1) in the cytosol. Enoyl-[acyl-carrier-protein] reductase (NADPH) (n-C14:1) (EC 1.3.1.10), encoded by NP_707197.1.
- H+ + NADPH + Trans-3-cis-5-dodecenoyl-[acyl-carrier protein] -> Cis-dodec-5-enoyl-[acyl-carrier protein] (n-C12:1) + NADP+ in the cytosol. Enoyl-[acyl-carrier-protein] reductase (NADPH) (n-C12:1) (EC 1.3.1.10), encoded by NP_707197.1.
- H+ + NADPH + Trans-Oct-2-enoyl-[acyl-carrier protein] -> NADP+ + Octanoyl-ACP (n-C8:0ACP) in the cytosol. Enoyl-[acyl-carrier-protein] reductase (NADPH) (n-C8:0) (EC 2.3.1.86), encoded by NP_707197.1.
- H+ + NADPH + Trans-Hex-2-enoyl-[acyl-carrier protein] -> Hexanoyl-ACP (n-C6:0ACP) + NADP+ in the cytosol. Enoyl-[acyl-carrier-protein] reductase (NADPH) (n-C6:0) (EC 2.3.1.86), encoded by NP_707197.1.
- But-2-enoyl-[acyl-carrier protein] + H+ + NADPH -> Butyryl-ACP (n-C4:0ACP) + NADP+ in the cytosol. Enoyl-[acyl-carrier-protein] reductase (NADPH) (n-C4:0) (EC 2.3.1.86), encoded by NP_707197.1.
- 2 D-Alanine + ATP <-> ADP + D-Alanyl-D-alanine + H+ + Phosphate in the cytosol. D-alanine-D-alanine ligase (reversible) (EC 6.3.2.4), encoded by NP_706047.1 or NP_706187.1.
- D-Alanyl-D-alanine + ATP + UDP-N-acetylmuramoyl-L-alanyl-D-gamma-glutamyl-meso-2,6-diaminopimelate -> ADP + H+ + Phosphate + UDP-N-acetylmuramoyl-L-alanyl-D-glutamyl-meso-2,6-diaminopimeloyl-D-alanyl-D-alanine in the cytosol. UDP-N-acetylmuramoyl-L-alanyl-D-glutamyl-meso-2,6-diaminopimeloyl-D-alanyl-D-alanine synthetase (EC 6.3.2.10), encoded by NP_706041.1.
- Undecaprenyl phosphate + UDP-N-acetylmuramoyl-L-alanyl-D-glutamyl-meso-2,6-diaminopimeloyl-D-alanyl-D-alanine -> Undecaprenyl-diphospho-N-acetylmuramoyl-L-alanyl-D-glutamyl-meso-2,6-diaminopimeloyl-D-alanyl-D-alanine + UMP in the cytosol. Phospho-N-acetylmuramoyl-pentapeptide-transferase (meso-2,6-diaminopimelate) (EC 2.7.8.13), encoded by NP_706042.1.
- UDP-N-acetyl-D-glucosamine + Undecaprenyl-diphospho-N-acetylmuramoyl-L-alanyl-D-glutamyl-meso-2,6-diaminopimeloyl-D-alanyl-D-alanine -> H+ + Undecaprenyl-diphospho-N-acetylmuramoyl-(N-acetylglucosamine)-L-ala-D-glu-meso-2,6-diaminopimeloyl-D-ala-D-ala + UDP in the cytosol. UDP-N-acetylglucosamine-N-acetylmuramyl-(pentapeptide)pyrophosphoryl-undecaprenol N-acetylglucosamine transferase (EC 2.4.1.227), encoded by NP_706045.1.
- Ethanolamine -> Acetaldehyde + Ammonium in the cytosol. Ethanolamine ammonia-lyase (EC 4.3.1.7), no gene assigned.
- ATP [cytosol] + CoA [cytosol] + Decanoate (n-C10:0) [periplasm] + H+ [periplasm] -> AMP [cytosol] + Decanoyl-CoA (n-C10:0CoA) [cytosol] + H+ [cytosol] + Diphosphate [cytosol]. Fatty-acid-CoA ligase (decanoate transport via vectoral Co-A coupling), encoded by NP_707317.1 or NP_707412.1.
- Decanoyl-CoA (n-C10:0CoA) + H2O -> CoA + Decanoate (n-C10:0) + H+ in the cytosol. Fatty-acid-CoA thioesterase (decanoate) (EC 3.1.2.2), encoded by NP_706346.2.
- ATP [cytosol] + CoA [cytosol] + Dodecanoate (n-C12:0) [periplasm] + H+ [periplasm] -> AMP [cytosol] + Dodecanoyl-CoA (n-C12:0CoA) [cytosol] + H+ [cytosol] + Diphosphate [cytosol]. Fatty-acid-CoA ligase (dodecanoate transport via vectoral Co-A coupling), encoded by NP_707317.1 or NP_707412.1.
- Dodecanoyl-CoA (n-C12:0CoA) + H2O -> CoA + Dodecanoate (n-C12:0) + H+ in the cytosol. Fatty-acid-CoA thioesterase (dodecanoate) (EC 3.1.2.2), encoded by NP_706346.2.
- ATP [cytosol] + CoA [cytosol] + H+ [periplasm] + Tetradecanoate (n-C14:0) [periplasm] -> AMP [cytosol] + H+ [cytosol] + Diphosphate [cytosol] + Tetradecanoyl-CoA (n-C14:0CoA) [cytosol]. Fatty-acid-CoA ligase (tetradecanoate transport via vectoral Co-A coupling), encoded by NP_707317.1 or NP_707412.1.
- H2O + Tetradecanoyl-CoA (n-C14:0CoA) -> CoA + H+ + Tetradecanoate (n-C14:0) in the cytosol. Fatty-acid-CoA thioesterase (tetradecanoate) (EC 3.1.2.2), encoded by NP_706346.2 or NP_707162.1.
- ATP [cytosol] + CoA [cytosol] + H+ [periplasm] + Tetradecenoate (n-C14:1) [periplasm] -> AMP [cytosol] + H+ [cytosol] + Diphosphate [cytosol] + Tetradecenoyl-CoA (n-C14:1CoA) [cytosol]. Fatty-acid-CoA ligase (tetradecenoate transport via vectoral Co-A coupling), encoded by NP_707317.1 or NP_707412.1.
- H2O + Tetradecenoyl-CoA (n-C14:1CoA) -> CoA + H+ + Tetradecenoate (n-C14:1) in the cytosol. Fatty-acid-CoA thioesterase (tetradecenoate), encoded by NP_706346.2.
- ATP [cytosol] + CoA [cytosol] + H+ [periplasm] + Hexadecanoate (n-C16:0) [periplasm] -> AMP [cytosol] + H+ [cytosol] + Palmitoyl-CoA (n-C16:0CoA) [cytosol] + Diphosphate [cytosol]. Fatty-acid-CoA ligase (hexadecanoate transport via vectoral Co-A coupling), encoded by NP_707317.1 or NP_707412.1.
- H2O + Palmitoyl-CoA (n-C16:0CoA) -> CoA + H+ + Hexadecanoate (n-C16:0) in the cytosol. Fatty-acid-CoA thioesterase (hexadecanoate) (EC 3.1.2.22), encoded by NP_706346.2 or NP_707162.1.
- ATP [cytosol] + CoA [cytosol] + H+ [periplasm] + Hexadecenoate (n-C16:1) [periplasm] -> AMP [cytosol] + H+ [cytosol] + Hexadecenoyl-CoA (n-C16:1CoA) [cytosol] + Diphosphate [cytosol]. Fatty-acid-CoA ligase (hexadecenoate transport via vectoral Co-A coupling), encoded by NP_707317.1 or NP_707412.1.
- H2O + Hexadecenoyl-CoA (n-C16:1CoA) -> CoA + H+ + Hexadecenoate (n-C16:1) in the cytosol. Fatty-acid-CoA thioesterase (hexadecenoate), encoded by NP_706346.2 or NP_707162.1.
- ATP [cytosol] + CoA [cytosol] + H+ [periplasm] + Octadecanoate (n-C18:0) [periplasm] -> AMP [cytosol] + H+ [cytosol] + Diphosphate [cytosol] + Stearoyl-CoA (n-C18:0CoA) [cytosol]. Fatty-acid-CoA ligase (octadecanoate transport via vectoral Co-A coupling), encoded by NP_707317.1 or NP_707412.1.
- H2O + Stearoyl-CoA (n-C18:0CoA) -> CoA + H+ + Octadecanoate (n-C18:0) in the cytosol. Fatty-acid-CoA thioesterase (octadecanoate) (EC 3.1.2.2), encoded by NP_706346.2.
- ATP [cytosol] + CoA [cytosol] + H+ [periplasm] + Octadecenoate (n-C18:1) [periplasm] -> AMP [cytosol] + H+ [cytosol] + Octadecenoyl-CoA (n-C18:1CoA) [cytosol] + Diphosphate [cytosol]. Fatty-acid-CoA ligase (octadecenoate transport via vectoral Co-A coupling), encoded by NP_707317.1 or NP_707412.1.
- H2O + Octadecenoyl-CoA (n-C18:1CoA) -> CoA + H+ + Octadecenoate (n-C18:1) in the cytosol. Fatty-acid-CoA thioesterase (octadecenoate), encoded by NP_706346.2.
- ATP [cytosol] + CoA [cytosol] + H+ [periplasm] + Hexanoate (n-C6:0) [periplasm] -> AMP [cytosol] + H+ [cytosol] + Hexanoyl-CoA (n-C6:0CoA) [cytosol] + Diphosphate [cytosol]. Fatty-acid-CoA ligase (hexanoate transport via vectoral Co-A coupling), encoded by NP_707317.1 or NP_707412.1.
- H2O + Hexanoyl-CoA (n-C6:0CoA) -> CoA + H+ + Hexanoate (n-C6:0) in the cytosol. Fatty-acid-CoA thioesterase (hexanoate), encoded by NP_706346.2.
- ATP [cytosol] + CoA [cytosol] + H+ [periplasm] + Octanoate (n-C8:0) [periplasm] -> AMP [cytosol] + H+ [cytosol] + Octanoyl-CoA (n-C8:0CoA) [cytosol] + Diphosphate [cytosol]. Fatty-acid-CoA ligase (octanoate transport via vectoral Co-A coupling), encoded by NP_707317.1 or NP_707412.1.
- H2O + Octanoyl-CoA (n-C8:0CoA) -> CoA + H+ + Octanoate (n-C8:0) in the cytosol. Fatty-acid-CoA thioesterase (octanoate), encoded by NP_706346.2.
- Acetyl-CoA + D-Glucosamine 1-phosphate -> N-Acetyl-D-glucosamine 1-phosphate + CoA + H+ in the cytosol. Glucosamine-1-phosphate N-acetyltransferase (EC 2.3.1.157), encoded by NP_709543.1.
- N-Acetyl-D-glucosamine 1-phosphate + H+ + UTP -> Diphosphate + UDP-N-acetyl-D-glucosamine in the cytosol. UDP-N-acetylglucosamine diphosphorylase (EC 2.7.7.23), encoded by NP_709543.1.
- UDP-N-acetyl-D-glucosamine + Undecaprenyl phosphate -> UMP + Undecaprenyl diphospho N-acetyl-glucosamine in the cytosol. UDP-N-acetylglucosamine:undecaprenylphosphate N-acetylglucosamine -1-phosphate transferase, encoded by NP_709588.1.
- UDP-N-acetyl-D-mannosaminouronate + Undecaprenyl diphospho N-acetyl-glucosamine -> H+ + UDP + Undecaprenyl-diphospho-N-acetylglucosamine-N-acetylmannosaminuronate in the cytosol. UDP-N-acetyl-D-mannosaminuronic acid transferase (EC 2.4.1.180), encoded by NP_709599.1.
- DTDP-4-acetamido-4,6-dideoxy-D-galactose + Undecaprenyl-diphospho-N-acetylglucosamine-N-acetylmannosaminuronate -> DTDP + H+ + Undecaprenyl-diphospho N-acetylglucosamine-N-acetylmannosaminuronate-N-acetamido-4,6-dideoxy-D-galactose in the cytosol. DTDP-N-4-acetamido-4,6-dideoxy-D-galactose transferase (EC 2.4.1.325), encoded by NP_709597.1 or NP_709598.1.
- UDP-N-acetyl-D-glucosamine <-> UDP-N-acetyl-D-mannosamine in the cytosol. UDP-N-acetylglucosamine 2-epimerase (EC 5.1.3.14), encoded by NP_709590.1.
- H2O + 2 NAD+ + UDP-N-acetyl-D-mannosamine -> 3 H+ + 2 NADH + UDP-N-acetyl-D-mannosaminouronate in the cytosol. UDP-N-acetyl-D-mannosamine oxidoreductase (EC 1.1.1.336), encoded by NP_709591.1.
- Phosphoenolpyruvate + UDP-N-acetyl-D-glucosamine -> Phosphate + UDP-N-acetyl-3-O-(1-carboxyvinyl)-D-glucosamine in the cytosol. UDP-N-acetylglucosamine 1-carboxyvinyltransferase (EC 2.5.1.7), encoded by NP_708988.1.
- H+ + NADPH + UDP-N-acetyl-3-O-(1-carboxyvinyl)-D-glucosamine -> NADP+ + UDP-N-acetylmuramate in the cytosol. UDP-N-acetylenolpyruvoylglucosamine reductase (EC 1.3.1.98), encoded by NP_709772.1.
- L-Alanine + ATP + UDP-N-acetylmuramate -> ADP + H+ + Phosphate + UDP-N-acetylmuramoyl-L-alanine in the cytosol. UDP-N-acetylmuramoyl-L-alanine synthetase (EC 6.3.2.8), encoded by NP_706046.1.
- ATP + D-Glutamate + UDP-N-acetylmuramoyl-L-alanine -> ADP + H+ + Phosphate + UDP-N-acetylmuramoyl-L-alanyl-D-glutamate in the cytosol. UDP-N-acetylmuramoyl-L-alanyl-D-glutamate synthetase (EC 6.3.2.9), encoded by NP_706043.1.
- Meso-2,6-Diaminoheptanedioate + ATP + UDP-N-acetylmuramoyl-L-alanyl-D-glutamate -> ADP + H+ + Phosphate + UDP-N-acetylmuramoyl-L-alanyl-D-gamma-glutamyl-meso-2,6-diaminopimelate in the cytosol. UDP-N-acetylmuramoyl-L-alanyl-D-glutamyl-meso-2,6-diaminopimelate synthetase (EC 6.3.2.13), encoded by NP_706040.1.
- DTTP + D-Glucose 1-phosphate + H+ -> DTDPglucose + Diphosphate in the cytosol. Glucose-1-phosphate thymidylyltransferase (EC 2.7.7.24), encoded by NP_707934.1 or NP_709593.1.
- DTDPglucose -> DTDP-4-dehydro-6-deoxy-D-glucose + H2O in the cytosol. DTDPglucose 4,6-dehydratase (EC 4.2.1.46), encoded by NP_707908.1 or NP_707936.1 or NP_709592.1.
- DTDP-4-dehydro-6-deoxy-D-glucose + L-Glutamate -> 2-Oxoglutarate + DTDP-4-amino-4,6-dideoxy-D-galactose in the cytosol. DTDP-4-amino-4,6-dideoxy-D-glucose transaminase (EC 2.6.1.59), encoded by NP_709595.1.
- Acetyl-CoA + DTDP-4-amino-4,6-dideoxy-D-galactose -> CoA + DTDP-4-acetamido-4,6-dideoxy-D-galactose + H+ in the cytosol. DTDP-4-amino-4,6-dideoxy-D-glucose acetyltransferase (EC 2.3.1.210), encoded by NP_709594.2.
- DTDP-4-dehydro-6-deoxy-D-glucose -> DTDP-4-dehydro-6-deoxy-L-mannose in the cytosol. DTDP-4-dehydrorhamnose 3,5-epimerase (EC 5.1.3.13), encoded by NP_707933.1.
- DTDP-4-dehydro-6-deoxy-L-mannose + H+ + NADPH -> DTDP-L-rhamnose + NADP+ in the cytosol. DTDP-4-dehydrorhamnose reductase (EC 1.1.1.133), encoded by NP_707935.1.
- D-Glucose 1-phosphate + H+ + UTP -> Diphosphate + UDPglucose in the cytosol. UTP-glucose-1-phosphate uridylyltransferase (irreversible) (EC 2.7.7.9), encoded by NP_707142.1 or NP_707937.2.
- H2O + 2 NAD+ + UDPglucose -> 3 H+ + 2 NADH + UDP-D-glucuronate in the cytosol. UDPglucose 6-dehydrogenase (EC 1.1.1.22), no gene assigned.
- D-Fructose 6-phosphate + L-Glutamine -> D-Glucosamine 6-phosphate + L-Glutamate in the cytosol. Glutamine-fructose-6-phosphate transaminase (EC 2.6.1.16), encoded by NP_709542.1.
- D-Glucosamine 1-phosphate <-> D-Glucosamine 6-phosphate in the cytosol. Phosphoglucosamine mutase (EC 5.4.2.10), encoded by NP_708975.1.
- D-Glutamate <-> L-Glutamate in the cytosol. Glutamate racemase (EC 5.1.1.3), encoded by NP_708297.1 or NP_709771.4.
- H2O + 1D-myo-Inositol 1-phosphate -> Myo-Inositol + Phosphate in the cytosol. Myo-inositol 1-phosphatase (EC 3.1.3.25), encoded by NP_708372.1.
- H2O + 0.02 Phosphatidylglycerol (Ecoli) -> H+ + 0.36 Hexadecanoate (n-C16:0) + 0.07 Hexadecenoate (n-C16:1) + 0.5 Octadecenoate (n-C18:1) + 0.02 Tetradecanoate (n-C14:0) + 0.05 Tetradecenoate (n-C14:1) + 0.02 Acyl-glycerophosphoglycerol (E.coli) in the cytosol. Phospholipase A (phosphatidylglycerol), encoded by NP_709627.1.
- H2O + 0.02 Acyl-glycerophosphoglycerol (E.coli) -> Glycerophosphoglycerol + H+ + 0.36 Hexadecanoate (n-C16:0) + 0.07 Hexadecenoate (n-C16:1) + 0.5 Octadecenoate (n-C18:1) + 0.02 Tetradecanoate (n-C14:0) + 0.05 Tetradecenoate (n-C14:1) in the cytosol. Lysophospholipase L (acyl-glycerophosphoglycerol), encoded by NP_709631.1.
- H2O + 0.02 Phosphatidylethanolamine (ecoli) -> H+ + 0.36 Hexadecanoate (n-C16:0) + 0.07 Hexadecenoate (n-C16:1) + 0.5 Octadecenoate (n-C18:1) + 0.02 Tetradecanoate (n-C14:0) + 0.05 Tetradecenoate (n-C14:1) + 0.02 Acyl-glycerophosphoethanolamine (E.coli) in the cytosol. Phosphlipase A (phosphatidylethanolamine), encoded by NP_709627.1.
- H2O + 0.02 Acyl-glycerophosphoethanolamine (E.coli) -> Sn-Glycero-3-phosphoethanolamine + H+ + 0.36 Hexadecanoate (n-C16:0) + 0.07 Hexadecenoate (n-C16:1) + 0.5 Octadecenoate (n-C18:1) + 0.02 Tetradecanoate (n-C14:0) + 0.05 Tetradecenoate (n-C14:1) in the cytosol. Lysophospholipase L (acyl-glycerophosphoethanolamine), encoded by NP_709631.1.
- H2O + Undecaprenyl diphosphate -> H+ + Phosphate + Undecaprenyl phosphate in the cytosol. Undecaprenyl-diphosphatase, encoded by NP_706720.2 or NP_707187.1 or NP_708867.2.
- Undecaprenyl phosphate + Uridine 5''-diphospho-{beta}-4-deoxy-4-amino-L-arabinose -> Undecaprenyl phosphate-4-amino-4-deoxy-L-arabinose + UDP in the cytosol. Undecaprenyl phosphate 4-amino-4-deoxy L-arabinose synthase, encoded by NP_706207.1 or NP_708140.1.
- H2O + Undecaprenyl diphosphate -> H+ + Phosphate + Undecaprenyl phosphate in the periplasm. Undecaprenyl-diphosphatase (periplasm), encoded by NP_706720.2 or NP_707187.1 or NP_708867.2.
- GDP-D-mannose + H2O -> GDP + H+ + D-Mannose in the cytosol. GDP-mannose mannosyl hydrolase, encoded by NP_707946.2.
- GDP-D-mannose + H2O -> GMP + 2 H+ + D-Mannose 1-phosphate in the cytosol. GDP-mannose phyrophosphatase (EC 3.6.1.21), encoded by NP_708306.1.
- GDP + H+ + D-Mannose 1-phosphate -> GDP-D-mannose + Phosphate in the cytosol. Mannose-1-phosphate guanylyltransferase (GDP) (EC 2.7.7.22), encoded by NP_707944.1.